# Sulfur cycle - Chlamydia trachomatis A/7249
KEGG pathway ctrz01320
Organism: Chlamydia trachomatis A/7249 (Prokaryotes > Bacteria > Chlamydiota > Chlamydia)
Derived from the reference map by orthology, which does not show that the pathway is active here.
Class: Pathway map

[Reactions]
* Sulfite => Hydrogen sulfide. Hydrogen sulfide + 3 NADP+ + 3 H2O <=> Sulfite + 3 NADPH + 3 H+ (R00858, EC 1.8.1.2). Catalysed by sulfite reductase (NADPH) flavoprotein alpha-component: A7249_00466.
